A KEGG organism pathway
Organism: Burkholderia sp. FERM BP-3421 (Prokaryotes > Bacteria > Betaproteobacteria > Burkholderia)
The steps and any description are KEGG's general ones. This genome's genes are matched to them by orthology.
Only part of this genome's gene assignments is listed here.

[Reaction sequence 1 (genes listed for only part of it)]
(1) L-Glutamate => L-Glutamyl-tRNA(Glu). tRNA(Glu) + L-Glutamate + ATP <=> L-Glutamyl-tRNA(Glu) + Diphosphate + AMP (R05578, EC 6.1.1.17). Catalysed by glutamyl-tRNA synthetase: gltX (Bsp3421_003831).
(2) L-Glutamyl-tRNA(Glu) => (S)-4-Amino-5-oxopentanoate. L-Glutamyl-tRNA(Glu) + NADPH + H+ <=> (S)-4-Amino-5-oxopentanoate + tRNA(Glu) + NADP+ (R04109, EC 1.2.1.70). Catalysed by glutamyl-tRNA reductase: hemA (Bsp3421_006401).
(3) (S)-4-Amino-5-oxopentanoate => 5-Aminolevulinate. Reaction R02272.
(4) 5-Aminolevulinate => Porphobilinogen. 2 5-Aminolevulinate <=> Porphobilinogen + 2 H2O (R00036, EC 4.2.1.24). Catalysed by porphobilinogen synthase: hemB (Bsp3421_006274).
(5) Porphobilinogen => Hydroxymethylbilane. 4 Porphobilinogen + H2O <=> Hydroxymethylbilane + 4 Ammonia (R00084, EC 2.5.1.61). Catalysed by hydroxymethylbilane synthase: hemC (Bsp3421_005071).
(6) Hydroxymethylbilane => Uroporphyrinogen III. Reaction R03165.
(7) Uroporphyrinogen III => Coproporphyrinogen III. Uroporphyrinogen III <=> Coproporphyrinogen III + 4 CO2 (R03197, EC 4.1.1.37). Catalysed by uroporphyrinogen decarboxylase: hemE (Bsp3421_006055).
(8) Coproporphyrinogen III => Protoporphyrinogen IX. Coproporphyrinogen III + Oxygen <=> Protoporphyrinogen IX + 2 CO2 + 2 H2O (R03220, EC 1.3.3.3). Catalysed by coproporphyrinogen III oxidase: hemF (Bsp3421_004917). Alternatively: Coproporphyrinogen III + 2 S-Adenosyl-L-methionine <=> Protoporphyrinogen IX + 2 CO2 + 2 L-Methionine + 2 5'-Deoxyadenosine (R06895, EC 1.3.98.3). Catalysed by oxygen-independent coproporphyrinogen III oxidase: hemN (Bsp3421_003287).
(9) Protoporphyrinogen IX => Protoporphyrin. Reaction R03222 or R09489 or R12605.
(10) Protoporphyrin => Heme. Protoporphyrin + Fe2+ <=> Heme + 2 H+ (R00310, EC 4.98.1.1). Catalysed by protoporphyrin/coproporphyrin ferrochelatase: hemH (Bsp3421_006652).

[Reaction sequence 2 (genes listed for only part of it)]
(1) Cob(II)yrinate a,c diamide => Adenosyl cobyrinate a,c diamide. 2 ATP + 2 Cob(II)yrinate a,c diamide + [Reduced NADPH---hemoprotein reductase] <=> 2 Triphosphate + 2 Adenosyl cobyrinate a,c diamide + [Oxidized NADPH---hemoprotein reductase] (R12184, EC 2.5.1.17). Catalysed by cob(I)alamin adenosyltransferase: cobO (Bsp3421_004318).
(2) Adenosyl cobyrinate a,c diamide => Adenosyl cobyrinate hexaamide. Reaction R05225.
(3) Adenosyl cobyrinate hexaamide => Adenosyl cobinamide. ATP + Adenosyl cobyrinate hexaamide + (R)-1-Aminopropan-2-ol <=> ADP + Orthophosphate + Adenosyl cobinamide (R07302, EC 6.3.1.10). Catalysed by cobalamin biosynthesis protein CobC: cobD (Bsp3421_005103).
(4) Adenosyl cobinamide => Adenosyl cobinamide phosphate. Adenosyl cobinamide + ATP <=> Adenosyl cobinamide phosphate + ADP (R05221, EC 2.7.1.156). Catalysed by adenosylcobinamide kinase / adenosylcobinamide-phosphate guanylyltransferase: cobU (Bsp3421_005101). Alternatively: Adenosyl cobinamide + GTP <=> Adenosyl cobinamide phosphate + GDP (R06558, EC 2.7.1.156). Catalysed by adenosylcobinamide kinase / adenosylcobinamide-phosphate guanylyltransferase: cobU.
- Alternative to steps 3-4: Adenosyl cobyrinate hexaamide => Adenosyl cobinamide phosphate. Adenosyl cobyrinate hexaamide + D-1-Aminopropan-2-ol O-phosphate + ATP <=> Adenosyl cobinamide phosphate + ADP + Orthophosphate (R06529, EC 6.3.1.10). Catalysed by cobalamin biosynthesis protein CobC: cobD.
(5) Adenosyl cobinamide phosphate => Adenosine-GDP-cobinamide. Adenosyl cobinamide phosphate + GTP <=> Adenosine-GDP-cobinamide + Diphosphate (R05222, EC 2.7.7.62). Catalysed by adenosylcobinamide kinase / adenosylcobinamide-phosphate guanylyltransferase: cobU.
(6) New starting compound: Dimethylbenzimidazole => N1-(5-Phospho-alpha-D-ribosyl)-5,6-dimethylbenzimidazole. Nicotinate D-ribonucleotide + Dimethylbenzimidazole <=> Nicotinate + N1-(5-Phospho-alpha-D-ribosyl)-5,6-dimethylbenzimidazole + H+ (R04148, EC 2.4.2.21). Catalysed by nicotinate-nucleotide--dimethylbenzimidazole phosphoribosyltransferase: cobT (Bsp3421_005118).
(7) N1-(5-Phospho-alpha-D-ribosyl)-5,6-dimethylbenzimidazole => alpha-Ribazole. Reaction R04594.
(8) Adenosine-GDP-cobinamide + alpha-Ribazole => Cobamide coenzyme. Cobamide coenzyme + GMP <=> Adenosine-GDP-cobinamide + alpha-Ribazole (R05223, EC 2.7.8.26). Catalysed by adenosylcobinamide-GDP ribazoletransferase: Bsp3421_005117.

[Further reactions]
- Uroporphyrinogen III => Precorrin 2. 2 S-Adenosyl-L-methionine + Uroporphyrinogen III <=> 2 S-Adenosyl-L-homocysteine + Precorrin 2 (R03194, EC 2.1.1.107). Catalysed by uroporphyrin-III C-methyltransferase: cobA (Bsp3421_001098), cobA (Bsp3421_005137).
- Cobalt-factor III => Cobalt-precorrin 4. S-Adenosyl-L-methionine + Cobalt-factor III + Reduced acceptor <=> S-Adenosyl-L-homocysteine + Cobalt-precorrin 4 + Acceptor (R11580, EC 2.1.1.272). Catalysed by cobalt-precorrin 5A hydrolase / cobalt-factor III methyltransferase / precorrin-3B C17-methyltransferase: cobJ (Bsp3421_004299).
- Cobalt-precorrin 4 => Cobalt-precorrin 5A. Cobalt-precorrin 4 + S-Adenosyl-L-methionine <=> Cobalt-precorrin 5A + S-Adenosyl-L-homocysteine (R05810, EC 2.1.1.271). Catalysed by precorrin-4/cobalt-precorrin-4 C11-methyltransferase: cobM (Bsp3421_004292).
- Cobalt-precorrin 5A => Cobalt-precorrin 5B. Cobalt-precorrin 5A + H2O <=> Cobalt-precorrin 5B + Acetaldehyde (R07772, EC 3.7.1.12). Catalysed by cobalt-precorrin 5A hydrolase / cobalt-factor III methyltransferase / precorrin-3B C17-methyltransferase: cobJ.
- Cobalt-dihydro-precorrin 6 => Cobalt-precorrin 7. Cobalt-dihydro-precorrin 6 + S-Adenosyl-L-methionine <=> Cobalt-precorrin 7 + S-Adenosyl-L-homocysteine + CO2 (R07774, EC 2.1.1.196). Catalysed by precorrin-6B C5,15-methyltransferase / cobalt-precorrin-6B C5,C15-methyltransferase: cbiE (Bsp3421_004295).
- Cobalt-precorrin 7 => Cobalt-precorrin 8. Cobalt-precorrin 7 + S-Adenosyl-L-methionine <=> Cobalt-precorrin 8 + S-Adenosyl-L-homocysteine (R07775, EC 2.1.1.289). Catalysed by precorrin-6B C5,15-methyltransferase / cobalt-precorrin-6B C5,C15-methyltransferase: cbiE.
- Precorrin 3A => Precorrin 3B. Precorrin 3A + Oxygen + NADH + H+ <=> Precorrin 3B + NAD+ + H2O (R05217, EC 1.14.13.83). Catalysed by precorrin-3B synthase: cobG (Bsp3421_004296).
- Precorrin 3B => Precorrin 4. S-Adenosyl-L-methionine + Precorrin 3B <=> S-Adenosyl-L-homocysteine + Precorrin 4 (R05180, EC 2.1.1.131). Catalysed by cobalt-precorrin 5A hydrolase / cobalt-factor III methyltransferase / precorrin-3B C17-methyltransferase: cobJ.
- Precorrin 4 => Precorrin 5. S-Adenosyl-L-methionine + Precorrin 4 <=> S-Adenosyl-L-homocysteine + Precorrin 5 (R05181, EC 2.1.1.133). Catalysed by precorrin-4/cobalt-precorrin-4 C11-methyltransferase: cobM.
- Precorrin 6Y => Precorrin 8X. 2 S-Adenosyl-L-methionine + Precorrin 6Y <=> 2 S-Adenosyl-L-homocysteine + Precorrin 8X + CO2 (R05149, EC 2.1.1.132). Catalysed by precorrin-6B C5,15-methyltransferase / cobalt-precorrin-6B C5,C15-methyltransferase: cbiE.
- Hydrogenobyrinate a,c diamide => Cob(II)yrinate a,c diamide. Hydrogenobyrinate a,c diamide + Cobalt ion + ATP + H2O <=> Cob(II)yrinate a,c diamide + Orthophosphate + ADP + H+ (R05227, EC 6.6.1.2). Catalysed by cobaltochelatase CobN: cobN (Bsp3421_004313).
- Coproporphyrin III => Fe-coproporphyrin III. Fe-coproporphyrin III + 2 H+ <=> Coproporphyrin III + Fe2+ (R11329, EC 4.99.1.9). Catalysed by protoporphyrin/coproporphyrin ferrochelatase: hemH.
- Cob(I)yrinate a,c diamide => Adenosyl cobyrinate a,c diamide. Cob(I)yrinate a,c diamide + ATP <=> Adenosyl cobyrinate a,c diamide + Triphosphate (R05220, EC 2.5.1.17). Catalysed by cob(I)alamin adenosyltransferase: cobO.
- Uroporphyrinogen I => Coproporphyrinogen I. Uroporphyrinogen I <=> Coproporphyrinogen I + 4 CO2 (R04972, EC 4.1.1.37). Catalysed by uroporphyrinogen decarboxylase: hemE.
- Heme => Heme O. Heme + H2O + trans,trans-Farnesyl diphosphate <=> Heme O + Diphosphate (R07411, EC 2.5.1.141). Catalysed by heme o synthase: cyoE (Bsp3421_005586).
- Heme O => Heme A. Heme O + H2O + 2 Acceptor <=> Heme A + 2 Reduced acceptor (R07412, EC 1.17.99.9). Catalysed by heme a synthase: Bsp3421_005587.
- Cob(I)alamin => Cobamide coenzyme. ATP + Cob(I)alamin <=> Triphosphate + Cobamide coenzyme (R01492, EC 2.5.1.17). Catalysed by cob(I)alamin adenosyltransferase: cobO.
- Cobinamide => Adenosyl cobinamide. ATP + Cobinamide <=> Triphosphate + Adenosyl cobinamide (R07268, EC 2.5.1.17). Catalysed by cob(I)alamin adenosyltransferase: cobO.

Name of this pathway: Porphyrin metabolism - Burkholderia sp. FERM BP-3421
KEGG pathway burf00860
Class: Metabolism > Metabolism of cofactors and vitamins
